Glycolysis / Gluconeogenesis in Prevotella melaninogenica
Subsystem of 28132.5 (emmamglass/PATHGENN), a genome-scale metabolic model of Prevotella melaninogenica. It holds 22 reactions and 29 genes.
The model file names no subsystems; reactions are grouped by the subsystem or pathway that their identifiers have in BiGG, VMH, KEGG or MetaCyc, so a group may be only a fragment of its pathway.
Gene identifiers with a prefix, such as apra:G3A50_03980, appear to be sequence matches in KEGG and can belong to other species.

1. ALCOHOL-DEHYDROG-RXN, EC 1.1.1.1, 1.1.1.71
   Ethanol + NAD <=> Acetaldehyde + NADH + H+  (cytosol)
   Genes: apra:G3A50_03980

2. 3-PGK, EC 2.7.2.3
   3-Phosphoglycerate + ATP <=> 1,3-Bisphospho-D-glycerate + ADP  (cytosol)
   Genes: pmz:HMPREF0659_A6964

3. 3-phosphoglyceraldehyde dehydrogenase, EC 1.2.1.12, 1.2.1.59
   NAD + Phosphate + Glyceraldehyde3-phosphate <=> NADH + H+ + 1,3-Bisphospho-D-glycerate  (cytosol)
   Genes: pfus:ADJ77_02130

4. Phosphoglucomutase, EC 5.4.2.2, 5.4.2.5
   Glucose-1-phosphate <=> D-glucose-6-phosphate  (cytosol)
   Genes: salx:SALLE_v1c03860 or pmz:HMPREF0659_A6890

5. Glucose-6-Phosphate Isomerase, EC 5.1.3.15, 5.3.1.9
   D-glucose-6-phosphate <=> beta-D-Glucose 6-phosphate  (cytosol)
   Genes: pmz:HMPREF0659_A6044

6. Glucokinase, EC 2.7.1.1, 2.7.1.2
   ATP + beta-D-Glucose <=> ADP + H+ + beta-D-Glucose 6-phosphate  (cytosol)
   Genes: myl:C3E77_01360 or pmz:HMPREF0659_A5916

7. Glucose-6-Phosphate Isomerase, EC 5.3.1.9
   beta-D-Glucose 6-phosphate <=> D-fructose-6-phosphate  (cytosol)
   Genes: pmz:HMPREF0659_A6044

8. Enzyme N6-(Dihydrolipoyl)Lysine:Nad+ Oxidoreductase; Dihydrolipoyl Dehydrogenase, EC 1.8.1.4
   Dihydrolipoamide-E + NAD <=> Enzyme N6-(lipoyl)lysine + NADH + H+  (cytosol)
   Genes: pmz:HMPREF0659_A6708

9. Acetyl-Coa Synthetase, EC 6.2.1.1
   ATP + CoA + Acetate => PPi + AMP + Acetyl-CoA + H+  (cytosol)
   Genes: pmz:HMPREF0659_A6199 or rch:RUM_09930

10. pyruvate synthase, EC 1.2.7.-, 1.2.7.1
   Pyruvate + 2 Oxidizedferredoxin + CoA <=> CO2 + 2 Reducedferredoxin + Acetyl-CoA + H+  (cytosol)
   Genes: pmz:HMPREF0659_A5966 or pmz:HMPREF0659_A5561 or pje:CRM71_08050 or pmz:HMPREF0659_A5965 or pmz:HMPREF0659_A6380

11. 2-Phospho-D-glycerate 2,3-phosphomutase, EC 5.4.2.1, 5.4.2.11, 5.4.2.12
   3-Phosphoglycerate <=> 2-Phospho-D-glycerate  (cytosol)
   Genes: pje:CRM71_12930 or pfus:ADJ77_05420

12. 14-3-2-protein, EC 4.2.1.11
   2-Phospho-D-glycerate <=> Phosphoenolpyruvate + H2O  (cytosol)
   Genes: pmz:HMPREF0659_A5778

13. ATP:pyruvate 2-O-phosphotransferase, EC 2.7.1.40
   ADP + Phosphoenolpyruvate + H+ <=> ATP + Pyruvate  (cytosol)
   Genes: pmz:HMPREF0659_A6470

14. ATP:oxaloacetate carboxy-lyase (transphosphorylating), EC 4.1.1.49
   ATP + Oxaloacetate <=> ADP + CO2 + Phosphoenolpyruvate  (cytosol)
   Genes: pmz:HMPREF0659_A6371

15. Alpha-D-Glucose-1-Phosphate Phosphohydrolase, EC 3.1.3.10
   H2O + Glucose-1-phosphate => Phosphate + ALPHA-D-GLUCOSE  (cytosol)
   Genes: pmz:HMPREF0659_A6609

16. ATP:alpha-D-glucose 6-phosphotransferase, EC 2.7.1.1, 2.7.1.2
   ATP + ALPHA-D-GLUCOSE <=> 6-O-phosphonato-alpha-D-glucopyranose + ADP + H+  (cytosol)
   Genes: myl:C3E77_01360 or pmz:HMPREF0659_A5916

17. RXN-6182, EC 5.3.1.9
   6-O-phosphonato-alpha-D-glucopyranose <=> 6-O-phosphonato-beta-D-fructofuranose  (cytosol)
   Genes: pmz:HMPREF0659_A6044

18. D-fructose 1,6-diphosphatase, EC 3.1.3.11
   H2O + 1,6-di-O-phosphonato-beta-D-fructofuranose <=> Phosphate + 6-O-phosphonato-beta-D-fructofuranose  (cytosol)
   Genes: pmz:HMPREF0659_A6511

19. 6-phosphofructokinase, EC 2.7.1.11
   ATP + 6-O-phosphonato-beta-D-fructofuranose <=> ADP + H+ + 1,6-di-O-phosphonato-beta-D-fructofuranose  (cytosol)
   Genes: pmz:HMPREF0659_A6485

20. 1,6-Diphosphofructose aldolase, EC 4.1.2.13
   1,6-di-O-phosphonato-beta-D-fructofuranose <=> Glycerone-phosphate + Glyceraldehyde3-phosphate  (cytosol)
   Genes: pfus:ADJ77_04515

21. Triosephosphate Isomerase, EC 5.3.1.1
   Glyceraldehyde3-phosphate <=> Glycerone-phosphate  (cytosol)
   Genes: peo:AS203_08950

22. Aldose 1-epimerase, EC 5.1.3.3
   D-Glucose <=> beta-D-Glucose  (cytosol)
   Genes: pmz:HMPREF0659_A6476 or pfus:ADJ77_07875 or pmz:HMPREF0659_A5511

Genes: apra:G3A50_03980, pmz:HMPREF0659_A6964, salx:SALLE_v1c03860, pmz:HMPREF0659_A6890, pmz:HMPREF0659_A5966, pmz:HMPREF0659_A5561, pje:CRM71_08050, pmz:HMPREF0659_A5965, pmz:HMPREF0659_A6380, pmz:HMPREF0659_A5778, pmz:HMPREF0659_A6511, pfus:ADJ77_04515, pmz:HMPREF0659_A6708, pmz:HMPREF0659_A6485, myl:C3E77_01360, pmz:HMPREF0659_A5916, pmz:HMPREF0659_A6199, rch:RUM_09930, pje:CRM71_12930, pfus:ADJ77_05420, pfus:ADJ77_02130, pmz:HMPREF0659_A6470, pmz:HMPREF0659_A6371, pmz:HMPREF0659_A6609, pmz:HMPREF0659_A6476, pfus:ADJ77_07875, pmz:HMPREF0659_A5511, peo:AS203_08950, pmz:HMPREF0659_A6044